Reactions with no subsystem in Saccharomyces cerevisiae S288C (part 47 of 154)
Subsystem of pcYeast (hongzhonglu/Unified_Yeast_GEMs_Database), a genome-scale metabolic model of Saccharomyces cerevisiae S288C. It holds 16594 reactions and 677 genes.

7225. YOR011W refolding (YOR011W_refolding_cell_envelope)
   YOR011W_misfolding => YOR011W_folding  (cell envelope)

7226. YOR011W complex formation from its foldings (YOR011W_complex_formation_cellenvelope)
   YOR011W_folding => YOR011W_complex  (cell envelope)

7227. YOR011W complex degradation_cell envelope (YOR011W_complex_degradation_cellenvelope)
   YOR011W_complex => YOR011W_subunit  (cell envelope)

7228. YOR011W Misfolding (YOR011W_degradation_misfolding_cell_envelope)
   YOR011W_misfolding => YOR011W_subunit  (cell envelope)

7229. YIL134W folding in mitochondrion (YIL134W_folding_mitochondrion)
   YIL134W_peptide => YIL134W_folding  (mitochondrion)

7230. YIL134W Misfolding (YIL134W_misfolding_mitochondrion)
   YIL134W_folding => YIL134W_misfolding  (mitochondrion)

7231. YIL134W refolding (YIL134W_refolding_mitochondrion)
   YIL134W_misfolding => YIL134W_folding  (mitochondrion)

7232. YIL134W complex formation from its foldings (YIL134W_complex_formation_mitochondrion)
   YIL134W_folding => YIL134W_complex  (mitochondrion)

7233. YIL134W complex degradation_mitochondrion (YIL134W_complex_degradation_mitochondrion)
   YIL134W_complex => YIL134W_subunit  (mitochondrion)

7234. YIL134W Misfolding (YIL134W_degradation_misfolding_mitochondrion)
   YIL134W_misfolding => YIL134W_subunit  (mitochondrion)

7235. YGL225W folding in Golgi (YGL225W_folding_Golgi)
   YGL225W_peptide => YGL225W_folding  (Golgi)

7236. YGL225W Misfolding (YGL225W_misfolding_Golgi)
   YGL225W_folding => YGL225W_misfolding  (Golgi)

7237. YGL225W refolding (YGL225W_refolding_Golgi)
   YGL225W_misfolding => YGL225W_folding  (Golgi)

7238. YGL225W complex formation from its foldings (YGL225W_complex_formation_Golgi)
   2 YGL225W_folding => YGL225W_complex  (Golgi)

7239. YGL225W complex degradation_Golgi (YGL225W_complex_degradation_Golgi)
   YGL225W_complex => 2 YGL225W_subunit  (Golgi)

7240. YGL225W Misfolding (YGL225W_degradation_misfolding_Golgi)
   YGL225W_misfolding => YGL225W_subunit  (Golgi)

7241. YLL015W folding in vacuole (YLL015W_folding_vacuole)
   YLL015W_peptide => YLL015W_folding  (vacuole)

7242. YLL015W Misfolding (YLL015W_misfolding_vacuole)
   YLL015W_folding => YLL015W_misfolding  (vacuole)

7243. YLL015W refolding (YLL015W_refolding_vacuole)
   YLL015W_misfolding => YLL015W_folding  (vacuole)

7244. YLL015W complex formation from its foldings (YLL015W_complex_formation_vacuole)
   YLL015W_folding => YLL015W_complex  (vacuole)

7245. YLL015W complex degradation_vacuole (YLL015W_complex_degradation_vacuole)
   YLL015W_complex => YLL015W_subunit  (vacuole)

7246. YLL015W Misfolding (YLL015W_degradation_misfolding_vacuole)
   YLL015W_misfolding => YLL015W_subunit  (vacuole)

7247. YDL198C folding in mitochondrion (YDL198C_folding_mitochondrion)
   YDL198C_peptide => YDL198C_folding  (mitochondrion)

7248. YDL198C Misfolding (YDL198C_misfolding_mitochondrion)
   YDL198C_folding => YDL198C_misfolding  (mitochondrion)

7249. YDL198C refolding (YDL198C_refolding_mitochondrion)
   YDL198C_misfolding => YDL198C_folding  (mitochondrion)

7250. YDL198C complex formation from its foldings (YDL198C_complex_formation_mitochondrion)
   YDL198C_folding => YDL198C_complex  (mitochondrion)

7251. YDL198C complex degradation_mitochondrion (YDL198C_complex_degradation_mitochondrion)
   YDL198C_complex => YDL198C_subunit  (mitochondrion)

7252. YDL198C Misfolding (YDL198C_degradation_misfolding_mitochondrion)
   YDL198C_misfolding => YDL198C_subunit  (mitochondrion)

7253. YBR293W folding in vacuole (YBR293W_folding_vacuole)
   YBR293W_peptide => YBR293W_folding  (vacuole)

7254. YBR293W Misfolding (YBR293W_misfolding_vacuole)
   YBR293W_folding => YBR293W_misfolding  (vacuole)

7255. YBR293W refolding (YBR293W_refolding_vacuole)
   YBR293W_misfolding => YBR293W_folding  (vacuole)

7256. YBR293W complex formation from its foldings (YBR293W_complex_formation_vacuole)
   YBR293W_folding => YBR293W_complex  (vacuole)

7257. YBR293W complex degradation_vacuole (YBR293W_complex_degradation_vacuole)
   YBR293W_complex => YBR293W_subunit  (vacuole)

7258. YBR293W Misfolding (YBR293W_degradation_misfolding_vacuole)
   YBR293W_misfolding => YBR293W_subunit  (vacuole)

7259. YJR001W folding in vacuole (YJR001W_folding_vacuole)
   YJR001W_peptide => YJR001W_folding  (vacuole)

7260. YJR001W Misfolding (YJR001W_misfolding_vacuole)
   YJR001W_folding => YJR001W_misfolding  (vacuole)

7261. YJR001W refolding (YJR001W_refolding_vacuole)
   YJR001W_misfolding => YJR001W_folding  (vacuole)

7262. YJR001W complex formation from its foldings (YJR001W_complex_formation_vacuole)
   YJR001W_folding => YJR001W_complex  (vacuole)

7263. YJR001W complex degradation_vacuole (YJR001W_complex_degradation_vacuole)
   YJR001W_complex => YJR001W_subunit  (vacuole)

7264. YJR001W Misfolding (YJR001W_degradation_misfolding_vacuole)
   YJR001W_misfolding => YJR001W_subunit  (vacuole)

7265. YKL146W folding in vacuole (YKL146W_folding_vacuole)
   YKL146W_peptide => YKL146W_folding  (vacuole)

7266. YKL146W Misfolding (YKL146W_misfolding_vacuole)
   YKL146W_folding => YKL146W_misfolding  (vacuole)

7267. YKL146W refolding (YKL146W_refolding_vacuole)
   YKL146W_misfolding => YKL146W_folding  (vacuole)

7268. YKL146W complex formation from its foldings (YKL146W_complex_formation_vacuole)
   YKL146W_folding => YKL146W_complex  (vacuole)

7269. YKL146W complex degradation_vacuole (YKL146W_complex_degradation_vacuole)
   YKL146W_complex => YKL146W_subunit  (vacuole)

7270. YKL146W Misfolding (YKL146W_degradation_misfolding_vacuole)
   YKL146W_misfolding => YKL146W_subunit  (vacuole)

7271. YNL101W folding in vacuole (YNL101W_folding_vacuole)
   YNL101W_peptide => YNL101W_folding  (vacuole)

7272. YNL101W Misfolding (YNL101W_misfolding_vacuole)
   YNL101W_folding => YNL101W_misfolding  (vacuole)

7273. YNL101W refolding (YNL101W_refolding_vacuole)
   YNL101W_misfolding => YNL101W_folding  (vacuole)

7274. YNL101W complex formation from its foldings (YNL101W_complex_formation_vacuole)
   YNL101W_folding => YNL101W_complex  (vacuole)

7275. YNL101W complex degradation_vacuole (YNL101W_complex_degradation_vacuole)
   YNL101W_complex => YNL101W_subunit  (vacuole)

7276. YNL101W Misfolding (YNL101W_degradation_misfolding_vacuole)
   YNL101W_misfolding => YNL101W_subunit  (vacuole)

7277. YER119C folding in vacuole (YER119C_folding_vacuole)
   YER119C_peptide => YER119C_folding  (vacuole)

7278. YER119C Misfolding (YER119C_misfolding_vacuole)
   YER119C_folding => YER119C_misfolding  (vacuole)

7279. YER119C refolding (YER119C_refolding_vacuole)
   YER119C_misfolding => YER119C_folding  (vacuole)

7280. YER119C complex formation from its foldings (YER119C_complex_formation_vacuole)
   YER119C_folding => YER119C_complex  (vacuole)

7281. YER119C complex degradation_vacuole (YER119C_complex_degradation_vacuole)
   YER119C_complex => YER119C_subunit  (vacuole)

7282. YER119C Misfolding (YER119C_degradation_misfolding_vacuole)
   YER119C_misfolding => YER119C_subunit  (vacuole)

7283. YCR075C folding in vacuole (YCR075C_folding_vacuole)
   YCR075C_peptide => YCR075C_folding  (vacuole)

7284. YCR075C Misfolding (YCR075C_misfolding_vacuole)
   YCR075C_folding => YCR075C_misfolding  (vacuole)

7285. YCR075C refolding (YCR075C_refolding_vacuole)
   YCR075C_misfolding => YCR075C_folding  (vacuole)

7286. YCR075C complex formation from its foldings (YCR075C_complex_formation_vacuole)
   YCR075C_folding => YCR075C_complex  (vacuole)

7287. YCR075C complex degradation_vacuole (YCR075C_complex_degradation_vacuole)
   YCR075C_complex => YCR075C_subunit  (vacuole)

7288. YCR075C Misfolding (YCR075C_degradation_misfolding_vacuole)
   YCR075C_misfolding => YCR075C_subunit  (vacuole)

7289. YCL069W folding in vacuole (YCL069W_folding_vacuole)
   YCL069W_peptide => YCL069W_folding  (vacuole)

7290. YCL069W Misfolding (YCL069W_misfolding_vacuole)
   YCL069W_folding => YCL069W_misfolding  (vacuole)

7291. YCL069W refolding (YCL069W_refolding_vacuole)
   YCL069W_misfolding => YCL069W_folding  (vacuole)

7292. YCL069W complex formation from its foldings (YCL069W_complex_formation_vacuole)
   YCL069W_folding => YCL069W_complex  (vacuole)

7293. YCL069W complex degradation_vacuole (YCL069W_complex_degradation_vacuole)
   YCL069W_complex => YCL069W_subunit  (vacuole)

7294. YCL069W Misfolding (YCL069W_degradation_misfolding_vacuole)
   YCL069W_misfolding => YCL069W_subunit  (vacuole)

7295. YMR088C folding in vacuole (YMR088C_folding_vacuole)
   YMR088C_peptide => YMR088C_folding  (vacuole)

7296. YMR088C Misfolding (YMR088C_misfolding_vacuole)
   YMR088C_folding => YMR088C_misfolding  (vacuole)

7297. YMR088C refolding (YMR088C_refolding_vacuole)
   YMR088C_misfolding => YMR088C_folding  (vacuole)

7298. YMR088C complex formation from its foldings (YMR088C_complex_formation_vacuole)
   YMR088C_folding => YMR088C_complex  (vacuole)

7299. YMR088C complex degradation_vacuole (YMR088C_complex_degradation_vacuole)
   YMR088C_complex => YMR088C_subunit  (vacuole)

7300. YMR088C Misfolding (YMR088C_degradation_misfolding_vacuole)
   YMR088C_misfolding => YMR088C_subunit  (vacuole)

7301. YCL038C folding in vacuole (YCL038C_folding_vacuole)
   YCL038C_peptide => YCL038C_folding  (vacuole)

7302. YCL038C Misfolding (YCL038C_misfolding_vacuole)
   YCL038C_folding => YCL038C_misfolding  (vacuole)

7303. YCL038C refolding (YCL038C_refolding_vacuole)
   YCL038C_misfolding => YCL038C_folding  (vacuole)

7304. YCL038C complex formation from its foldings (YCL038C_complex_formation_vacuole)
   YCL038C_folding => YCL038C_complex  (vacuole)

7305. YCL038C complex degradation_vacuole (YCL038C_complex_degradation_vacuole)
   YCL038C_complex => YCL038C_subunit  (vacuole)

7306. YCL038C Misfolding (YCL038C_degradation_misfolding_vacuole)
   YCL038C_misfolding => YCL038C_subunit  (vacuole)

7307. YKL217W folding in mitochondrion (YKL217W_folding_mitochondrion)
   YKL217W_peptide => YKL217W_folding  (mitochondrion)

7308. YKL217W Misfolding (YKL217W_misfolding_mitochondrion)
   YKL217W_folding => YKL217W_misfolding  (mitochondrion)

7309. YKL217W refolding (YKL217W_refolding_mitochondrion)
   YKL217W_misfolding => YKL217W_folding  (mitochondrion)

7310. YKL217W complex formation from its foldings (YKL217W_complex_formation_mitochondrion)
   YKL217W_folding => YKL217W_complex  (mitochondrion)

7311. YKL217W complex degradation_mitochondrion (YKL217W_complex_degradation_mitochondrion)
   YKL217W_complex => YKL217W_subunit  (mitochondrion)

7312. YKL217W Misfolding (YKL217W_degradation_misfolding_mitochondrion)
   YKL217W_misfolding => YKL217W_subunit  (mitochondrion)

7313. YLR348C folding in mitochondrion (YLR348C_folding_mitochondrion)
   YLR348C_peptide => YLR348C_folding  (mitochondrion)

7314. YLR348C Misfolding (YLR348C_misfolding_mitochondrion)
   YLR348C_folding => YLR348C_misfolding  (mitochondrion)

7315. YLR348C refolding (YLR348C_refolding_mitochondrion)
   YLR348C_misfolding => YLR348C_folding  (mitochondrion)

7316. YLR348C complex formation from its foldings (YLR348C_complex_formation_mitochondrion)
   2 YLR348C_folding => YLR348C_complex  (mitochondrion)

7317. YLR348C complex degradation_mitochondrion (YLR348C_complex_degradation_mitochondrion)
   YLR348C_complex => 2 YLR348C_subunit  (mitochondrion)

7318. YLR348C Misfolding (YLR348C_degradation_misfolding_mitochondrion)
   YLR348C_misfolding => YLR348C_subunit  (mitochondrion)

7319. YEL006W folding in mitochondrion (YEL006W_folding_mitochondrion)
   YEL006W_peptide => YEL006W_folding  (mitochondrion)

7320. YEL006W Misfolding (YEL006W_misfolding_mitochondrion)
   YEL006W_folding => YEL006W_misfolding  (mitochondrion)

7321. YEL006W refolding (YEL006W_refolding_mitochondrion)
   YEL006W_misfolding => YEL006W_folding  (mitochondrion)

7322. YEL006W complex formation from its foldings (YEL006W_complex_formation_mitochondrion)
   YEL006W_folding => YEL006W_complex  (mitochondrion)

7323. YEL006W complex degradation_mitochondrion (YEL006W_complex_degradation_mitochondrion)
   YEL006W_complex => YEL006W_subunit  (mitochondrion)

7324. YEL006W Misfolding (YEL006W_degradation_misfolding_mitochondrion)
   YEL006W_misfolding => YEL006W_subunit  (mitochondrion)

7325. YIL006W folding in mitochondrion (YIL006W_folding_mitochondrion)
   YIL006W_peptide => YIL006W_folding  (mitochondrion)

7326. YIL006W Misfolding (YIL006W_misfolding_mitochondrion)
   YIL006W_folding => YIL006W_misfolding  (mitochondrion)

7327. YIL006W refolding (YIL006W_refolding_mitochondrion)
   YIL006W_misfolding => YIL006W_folding  (mitochondrion)

7328. YIL006W complex formation from its foldings (YIL006W_complex_formation_mitochondrion)
   YIL006W_folding => YIL006W_complex  (mitochondrion)

7329. YIL006W complex degradation_mitochondrion (YIL006W_complex_degradation_mitochondrion)
   YIL006W_complex => YIL006W_subunit  (mitochondrion)

7330. YIL006W Misfolding (YIL006W_degradation_misfolding_mitochondrion)
   YIL006W_misfolding => YIL006W_subunit  (mitochondrion)

7331. YOR130C folding in mitochondrion (YOR130C_folding_mitochondrion)
   YOR130C_peptide => YOR130C_folding  (mitochondrion)

7332. YOR130C Misfolding (YOR130C_misfolding_mitochondrion)
   YOR130C_folding => YOR130C_misfolding  (mitochondrion)

7333. YOR130C refolding (YOR130C_refolding_mitochondrion)
   YOR130C_misfolding => YOR130C_folding  (mitochondrion)

7334. YOR130C complex formation from its foldings (YOR130C_complex_formation_mitochondrion)
   YOR130C_folding => YOR130C_complex  (mitochondrion)

7335. YOR130C complex degradation_mitochondrion (YOR130C_complex_degradation_mitochondrion)
   YOR130C_complex => YOR130C_subunit  (mitochondrion)

7336. YOR130C Misfolding (YOR130C_degradation_misfolding_mitochondrion)
   YOR130C_misfolding => YOR130C_subunit  (mitochondrion)

7337. YKL120W folding in mitochondrion (YKL120W_folding_mitochondrion)
   YKL120W_peptide => YKL120W_folding  (mitochondrion)

7338. YKL120W Misfolding (YKL120W_misfolding_mitochondrion)
   YKL120W_folding => YKL120W_misfolding  (mitochondrion)

7339. YKL120W refolding (YKL120W_refolding_mitochondrion)
   YKL120W_misfolding => YKL120W_folding  (mitochondrion)

7340. YKL120W complex formation from its foldings (YKL120W_complex_formation_mitochondrion)
   YKL120W_folding => YKL120W_complex  (mitochondrion)

7341. YKL120W complex degradation_mitochondrion (YKL120W_complex_degradation_mitochondrion)
   YKL120W_complex => YKL120W_subunit  (mitochondrion)

7342. YKL120W Misfolding (YKL120W_degradation_misfolding_mitochondrion)
   YKL120W_misfolding => YKL120W_subunit  (mitochondrion)

7343. YER053C folding in mitochondrion (YER053C_folding_mitochondrion)
   YER053C_peptide => YER053C_folding  (mitochondrion)

7344. YER053C Misfolding (YER053C_misfolding_mitochondrion)
   YER053C_folding => YER053C_misfolding  (mitochondrion)

7345. YER053C refolding (YER053C_refolding_mitochondrion)
   YER053C_misfolding => YER053C_folding  (mitochondrion)

7346. YER053C complex formation from its foldings (YER053C_complex_formation_mitochondrion)
   YER053C_folding => YER053C_complex  (mitochondrion)

7347. YER053C complex degradation_mitochondrion (YER053C_complex_degradation_mitochondrion)
   YER053C_complex => YER053C_subunit  (mitochondrion)

7348. YER053C Misfolding (YER053C_degradation_misfolding_mitochondrion)
   YER053C_misfolding => YER053C_subunit  (mitochondrion)

7349. YJR077C folding in mitochondrion (YJR077C_folding_mitochondrion)
   YJR077C_peptide => YJR077C_folding  (mitochondrion)

7350. YJR077C Misfolding (YJR077C_misfolding_mitochondrion)
   YJR077C_folding => YJR077C_misfolding  (mitochondrion)

7351. YJR077C refolding (YJR077C_refolding_mitochondrion)
   YJR077C_misfolding => YJR077C_folding  (mitochondrion)

7352. YJR077C complex formation from its foldings (YJR077C_complex_formation_mitochondrion)
   YJR077C_folding => YJR077C_complex  (mitochondrion)

7353. YJR077C complex degradation_mitochondrion (YJR077C_complex_degradation_mitochondrion)
   YJR077C_complex => YJR077C_subunit  (mitochondrion)

7354. YJR077C Misfolding (YJR077C_degradation_misfolding_mitochondrion)
   YJR077C_misfolding => YJR077C_subunit  (mitochondrion)

7355. YLL028W folding in vacuole (YLL028W_folding_vacuole)
   YLL028W_peptide => YLL028W_folding  (vacuole)

7356. YLL028W Misfolding (YLL028W_misfolding_vacuole)
   YLL028W_folding => YLL028W_misfolding  (vacuole)

7357. YLL028W refolding (YLL028W_refolding_vacuole)
   YLL028W_misfolding => YLL028W_folding  (vacuole)

7358. YLL028W complex formation from its foldings (YLL028W_complex_formation_vacuole)
   YLL028W_folding => YLL028W_complex  (vacuole)

7359. YLL028W complex degradation_vacuole (YLL028W_complex_degradation_vacuole)
   YLL028W_complex => YLL028W_subunit  (vacuole)

7360. YLL028W Misfolding (YLL028W_degradation_misfolding_vacuole)
   YLL028W_misfolding => YLL028W_subunit  (vacuole)

7361. YOR273C folding in vacuole (YOR273C_folding_vacuole)
   YOR273C_peptide => YOR273C_folding  (vacuole)

7362. YOR273C Misfolding (YOR273C_misfolding_vacuole)
   YOR273C_folding => YOR273C_misfolding  (vacuole)

7363. YOR273C refolding (YOR273C_refolding_vacuole)
   YOR273C_misfolding => YOR273C_folding  (vacuole)

7364. YOR273C complex formation from its foldings (YOR273C_complex_formation_vacuole)
   YOR273C_folding => YOR273C_complex  (vacuole)

7365. YOR273C complex degradation_vacuole (YOR273C_complex_degradation_vacuole)
   YOR273C_complex => YOR273C_subunit  (vacuole)

7366. YOR273C Misfolding (YOR273C_degradation_misfolding_vacuole)
   YOR273C_misfolding => YOR273C_subunit  (vacuole)

7367. YNL003C folding in mitochondrion (YNL003C_folding_mitochondrion)
   YNL003C_peptide => YNL003C_folding  (mitochondrion)

7368. YNL003C Misfolding (YNL003C_misfolding_mitochondrion)
   YNL003C_folding => YNL003C_misfolding  (mitochondrion)

7369. YNL003C refolding (YNL003C_refolding_mitochondrion)
   YNL003C_misfolding => YNL003C_folding  (mitochondrion)

7370. YNL003C complex formation from its foldings (YNL003C_complex_formation_mitochondrion)
   YNL003C_folding => YNL003C_complex  (mitochondrion)

7371. YNL003C complex degradation_mitochondrion (YNL003C_complex_degradation_mitochondrion)
   YNL003C_complex => YNL003C_subunit  (mitochondrion)

7372. YNL003C Misfolding (YNL003C_degradation_misfolding_mitochondrion)
   YNL003C_misfolding => YNL003C_subunit  (mitochondrion)

7373. YGR138C folding in vacuole (YGR138C_folding_vacuole)
   YGR138C_peptide => YGR138C_folding  (vacuole)

7374. YGR138C Misfolding (YGR138C_misfolding_vacuole)
   YGR138C_folding => YGR138C_misfolding  (vacuole)

7375. YGR138C refolding (YGR138C_refolding_vacuole)
   YGR138C_misfolding => YGR138C_folding  (vacuole)

7376. YGR138C complex formation from its foldings (YGR138C_complex_formation_vacuole)
   YGR138C_folding => YGR138C_complex  (vacuole)

7377. YGR138C complex degradation_vacuole (YGR138C_complex_degradation_vacuole)
   YGR138C_complex => YGR138C_subunit  (vacuole)

7378. YGR138C Misfolding (YGR138C_degradation_misfolding_vacuole)
   YGR138C_misfolding => YGR138C_subunit  (vacuole)

7379. YPR156C folding in vacuole (YPR156C_folding_vacuole)
   YPR156C_peptide => YPR156C_folding  (vacuole)

7380. YPR156C Misfolding (YPR156C_misfolding_vacuole)
   YPR156C_folding => YPR156C_misfolding  (vacuole)

7381. YPR156C refolding (YPR156C_refolding_vacuole)
   YPR156C_misfolding => YPR156C_folding  (vacuole)

7382. YPR156C complex formation from its foldings (YPR156C_complex_formation_vacuole)
   YPR156C_folding => YPR156C_complex  (vacuole)

7383. YPR156C complex degradation_vacuole (YPR156C_complex_degradation_vacuole)
   YPR156C_complex => YPR156C_subunit  (vacuole)

7384. YPR156C Misfolding (YPR156C_degradation_misfolding_vacuole)
   YPR156C_misfolding => YPR156C_subunit  (vacuole)

7385. YJR095W folding in mitochondrion (YJR095W_folding_mitochondrion)
   YJR095W_peptide => YJR095W_folding  (mitochondrion)

7386. YJR095W Misfolding (YJR095W_misfolding_mitochondrion)
   YJR095W_folding => YJR095W_misfolding  (mitochondrion)

7387. YJR095W refolding (YJR095W_refolding_mitochondrion)
   YJR095W_misfolding => YJR095W_folding  (mitochondrion)

7388. YJR095W complex formation from its foldings (YJR095W_complex_formation_mitochondrion)
   YJR095W_folding => YJR095W_complex  (mitochondrion)

7389. YJR095W complex degradation_mitochondrion (YJR095W_complex_degradation_mitochondrion)
   YJR095W_complex => YJR095W_subunit  (mitochondrion)

7390. YJR095W Misfolding (YJR095W_degradation_misfolding_mitochondrion)
   YJR095W_misfolding => YJR095W_subunit  (mitochondrion)

7391. YGR096W folding in mitochondrion (YGR096W_folding_mitochondrion)
   YGR096W_peptide => YGR096W_folding  (mitochondrion)

7392. YGR096W Misfolding (YGR096W_misfolding_mitochondrion)
   YGR096W_folding => YGR096W_misfolding  (mitochondrion)

7393. YGR096W refolding (YGR096W_refolding_mitochondrion)
   YGR096W_misfolding => YGR096W_folding  (mitochondrion)

7394. YGR096W complex formation from its foldings (YGR096W_complex_formation_mitochondrion)
   YGR096W_folding => YGR096W_complex  (mitochondrion)

7395. YGR096W complex degradation_mitochondrion (YGR096W_complex_degradation_mitochondrion)
   YGR096W_complex => YGR096W_subunit  (mitochondrion)

7396. YGR096W Misfolding (YGR096W_degradation_misfolding_mitochondrion)
   YGR096W_misfolding => YGR096W_subunit  (mitochondrion)

7397. YPL244C folding in Golgi (YPL244C_folding_Golgi)
   YPL244C_peptide => YPL244C_folding  (Golgi)

7398. YPL244C Misfolding (YPL244C_misfolding_Golgi)
   YPL244C_folding => YPL244C_misfolding  (Golgi)

7399. YPL244C refolding (YPL244C_refolding_Golgi)
   YPL244C_misfolding => YPL244C_folding  (Golgi)

7400. YPL244C complex formation from its foldings (YPL244C_complex_formation_Golgi)
   YPL244C_folding => YPL244C_complex  (Golgi)

7401. YPL244C complex degradation_Golgi (YPL244C_complex_degradation_Golgi)
   YPL244C_complex => YPL244C_subunit  (Golgi)

7402. YPL244C Misfolding (YPL244C_degradation_misfolding_Golgi)
   YPL244C_misfolding => YPL244C_subunit  (Golgi)

7403. YGL080W folding in mitochondrion (YGL080W_folding_mitochondrion)
   YGL080W_peptide => YGL080W_folding  (mitochondrion)

7404. YGL080W Misfolding (YGL080W_misfolding_mitochondrion)
   YGL080W_folding => YGL080W_misfolding  (mitochondrion)

7405. YGL080W refolding (YGL080W_refolding_mitochondrion)
   YGL080W_misfolding => YGL080W_folding  (mitochondrion)

7406. YGL080W_YGR243W complex formation from its foldings (YGL080W_YGR243W_complex_formation_mitochondrion)
   YGL080W_folding + YGR243W_folding => YGL080W YGR243W complex  (mitochondrion)

7407. YGL080W_YGR243W complex degradation_mitochondrion (YGL080W_YGR243W_complex_degradation_mitochondrion)
   YGL080W YGR243W complex => YGL080W_subunit + YGR243W_subunit  (mitochondrion)

7408. YGL080W_YHR162W complex formation from its foldings (YGL080W_YHR162W_complex_formation_mitochondrion)
   YGL080W_folding + YHR162W_folding => YGL080W YHR162W complex  (mitochondrion)

7409. YGL080W_YHR162W complex degradation_mitochondrion (YGL080W_YHR162W_complex_degradation_mitochondrion)
   YGL080W YHR162W complex => YGL080W_subunit + YHR162W_subunit  (mitochondrion)

7410. YGL080W Misfolding (YGL080W_degradation_misfolding_mitochondrion)
   YGL080W_misfolding => YGL080W_subunit  (mitochondrion)

7411. YGR243W folding into mitochondrion (YGR243W_folding_mitochondrion)
   YGR243W_peptide => YGR243W_folding  (mitochondrion)

7412. YGR243W Misfolding (YGR243W_misfolding_mitochondrion)
   YGR243W_folding => YGR243W_misfolding  (mitochondrion)

7413. YGR243W refolding (YGR243W_refolding_mitochondrion)
   YGR243W_misfolding => YGR243W_folding  (mitochondrion)

7414. YGR243W Misfolding degradation (YGR243W_degradation_misfolding_mitochondrion)
   YGR243W_misfolding => YGR243W_subunit  (mitochondrion)

7415. YHR162W folding into mitochondrion (YHR162W_folding_mitochondrion)
   YHR162W_peptide => YHR162W_folding  (mitochondrion)

7416. YHR162W Misfolding (YHR162W_misfolding_mitochondrion)
   YHR162W_folding => YHR162W_misfolding  (mitochondrion)

7417. YHR162W refolding (YHR162W_refolding_mitochondrion)
   YHR162W_misfolding => YHR162W_folding  (mitochondrion)

7418. YHR162W Misfolding degradation (YHR162W_degradation_misfolding_mitochondrion)
   YHR162W_misfolding => YHR162W_subunit  (mitochondrion)

7419. YKL188C folding in peroxisome (YKL188C_folding_peroxisome)
   YKL188C_peptide => YKL188C_folding  (peroxisome)

7420. YKL188C Misfolding (YKL188C_misfolding_peroxisome)
   YKL188C_folding => YKL188C_misfolding  (peroxisome)

7421. YKL188C refolding (YKL188C_refolding_peroxisome)
   YKL188C_misfolding => YKL188C_folding  (peroxisome)

7422. YKL188C_YPL147W complex formation from its foldings (YKL188C_YPL147W_complex_formation_peroxisome)
   YKL188C_folding + YPL147W_folding => YKL188C YPL147W complex  (peroxisome)

7423. YKL188C_YPL147W complex degradation_peroxisome (YKL188C_YPL147W_complex_degradation_peroxisome)
   YKL188C YPL147W complex => YKL188C_subunit + YPL147W_subunit  (peroxisome)

7424. YKL188C Misfolding (YKL188C_degradation_misfolding_peroxisome)
   YKL188C_misfolding => YKL188C_subunit  (peroxisome)

7425. YPL147W folding into peroxisome (YPL147W_folding_peroxisome)
   YPL147W_peptide => YPL147W_folding  (peroxisome)

7426. YPL147W Misfolding (YPL147W_misfolding_peroxisome)
   YPL147W_folding => YPL147W_misfolding  (peroxisome)

7427. YPL147W refolding (YPL147W_refolding_peroxisome)
   YPL147W_misfolding => YPL147W_folding  (peroxisome)

7428. YPL147W Misfolding (YPL147W_degradation_misfolding_peroxisome)
   YPL147W_misfolding => YPL147W_subunit  (peroxisome)

7429. YDR072C folding in Golgi (YDR072C_folding_Golgi)
   YDR072C_peptide => YDR072C_folding  (Golgi)

7430. YDR072C Misfolding (YDR072C_misfolding_Golgi)
   YDR072C_folding => YDR072C_misfolding  (Golgi)

7431. YDR072C refolding (YDR072C_refolding_Golgi)
   YDR072C_misfolding => YDR072C_folding  (Golgi)

7432. YDR072C complex formation from its foldings (YDR072C_complex_formation_Golgi)
   YDR072C_folding => YDR072C_complex  (Golgi)

7433. YDR072C complex degradation_Golgi (YDR072C_complex_degradation_Golgi)
   YDR072C_complex => YDR072C_subunit  (Golgi)

7434. YDR072C Misfolding (YDR072C_degradation_misfolding_Golgi)
   YDR072C_misfolding => YDR072C_subunit  (Golgi)

7435. YDR367W folding in Golgi (YDR367W_folding_Golgi)
   YDR367W_peptide => YDR367W_folding  (Golgi)

7436. YDR367W Misfolding (YDR367W_misfolding_Golgi)
   YDR367W_folding => YDR367W_misfolding  (Golgi)

7437. YDR367W refolding (YDR367W_refolding_Golgi)
   YDR367W_misfolding => YDR367W_folding  (Golgi)

7438. YDR367W_YKL004W complex formation from its foldings (YDR367W_YKL004W_complex_formation_Golgi)
   YDR367W_folding + YKL004W_folding => YDR367W YKL004W complex  (Golgi)

7439. YDR367W_YKL004W complex degradation_Golgi (YDR367W_YKL004W_complex_degradation_Golgi)
   YDR367W YKL004W complex => YDR367W_subunit + YKL004W_subunit  (Golgi)

7440. YDR367W Misfolding (YDR367W_degradation_misfolding_Golgi)
   YDR367W_misfolding => YDR367W_subunit  (Golgi)

7441. YKL004W folding into Golgi (YKL004W_folding_Golgi)
   YKL004W_peptide => YKL004W_folding  (Golgi)

7442. YKL004W Misfolding (YKL004W_misfolding_Golgi)
   YKL004W_folding => YKL004W_misfolding  (Golgi)

7443. YKL004W refolding (YKL004W_refolding_Golgi)
   YKL004W_misfolding => YKL004W_folding  (Golgi)

7444. YKL004W Misfolding (YKL004W_degradation_misfolding_Golgi)
   YKL004W_misfolding => YKL004W_subunit  (Golgi)

7445. tRNA_Ala_AGC_GCU transcription (tRNA_Ala_AGC_GCU_transcription)
   9 ATP + 20 CTP + 17 UTP + 27 GTP => 73 diphosphate + tRNA Ala AGC GCU transcript  (nucleus)

7446. tRNA_Ala_AGC_GCU_m1G_9
   S-adenosyl-L-methionine + tRNA Ala AGC GCU transcript => H+ + S-adenosyl-L-homocysteine + tRNA Ala AGC GCU transcript m1G 9  (nucleus)

7447. tRNA_Ala_AGC_GCU_D_16
   H+ + NADPH + tRNA Ala AGC GCU transcript m1G 9 => NADP(+) + tRNA Ala AGC GCU transcript m1G 9 D 16  (nucleus)

7448. tRNA_Ala_AGC_GCU_D_20
   H+ + NADPH + tRNA Ala AGC GCU transcript m1G 9 D 16 => NADP(+) + tRNA Ala AGC GCU transcript m1G 9 D 16 D 20  (nucleus)

7449. tRNA_Ala_AGC_GCU_m22G_26
   2 S-adenosyl-L-methionine + tRNA Ala AGC GCU transcript m1G 9 D 16 D 20 => 2 H+ + 2 S-adenosyl-L-homocysteine + tRNA Ala AGC GCU transcript m1G 9 D 16 D 20 m22G 26  (nucleus)

7450. tRNA_Ala_AGC_GCU_Y_38
   tRNA Ala AGC GCU transcript m1G 9 D 16 D 20 m22G 26 => tRNA Ala AGC GCU transcript m1G 9 D 16 D 20 m22G 26 Y 38  (nucleus)

7451. tRNA_Ala_AGC_GCU_D_47
   H+ + NADPH + tRNA Ala AGC GCU transcript m1G 9 D 16 D 20 m22G 26 Y 38 => NADP(+) + tRNA Ala AGC GCU transcript m1G 9 D 16 D 20 m22G 26 Y 38 D 47  (nucleus)

7452. tRNA_Ala_AGC_GCU_Y_55
   tRNA Ala AGC GCU transcript m1G 9 D 16 D 20 m22G 26 Y 38 D 47 => tRNA Ala AGC GCU transcript m1G 9 D 16 D 20 m22G 26 Y 38 D 47 Y 55  (nucleus)

7453. tRNA_Ala_AGC_GCC transcription (tRNA_Ala_AGC_GCC_transcription)
   9 ATP + 20 CTP + 17 UTP + 27 GTP => 73 diphosphate + tRNA Ala AGC GCC transcript  (nucleus)

7454. tRNA_Ala_AGC_GCC_m1G_9
   S-adenosyl-L-methionine + tRNA Ala AGC GCC transcript => H+ + S-adenosyl-L-homocysteine + tRNA Ala AGC GCC transcript m1G 9  (nucleus)

7455. tRNA_Ala_AGC_GCC_D_16
   H+ + NADPH + tRNA Ala AGC GCC transcript m1G 9 => NADP(+) + tRNA Ala AGC GCC transcript m1G 9 D 16  (nucleus)

7456. tRNA_Ala_AGC_GCC_D_20
   H+ + NADPH + tRNA Ala AGC GCC transcript m1G 9 D 16 => NADP(+) + tRNA Ala AGC GCC transcript m1G 9 D 16 D 20  (nucleus)

7457. tRNA_Ala_AGC_GCC_m22G_26
   2 S-adenosyl-L-methionine + tRNA Ala AGC GCC transcript m1G 9 D 16 D 20 => 2 H+ + 2 S-adenosyl-L-homocysteine + tRNA Ala AGC GCC transcript m1G 9 D 16 D 20 m22G 26  (nucleus)

7458. tRNA_Ala_AGC_GCC_Y_38
   tRNA Ala AGC GCC transcript m1G 9 D 16 D 20 m22G 26 => tRNA Ala AGC GCC transcript m1G 9 D 16 D 20 m22G 26 Y 38  (nucleus)

7459. tRNA_Ala_AGC_GCC_D_47
   H+ + NADPH + tRNA Ala AGC GCC transcript m1G 9 D 16 D 20 m22G 26 Y 38 => NADP(+) + tRNA Ala AGC GCC transcript m1G 9 D 16 D 20 m22G 26 Y 38 D 47  (nucleus)

7460. tRNA_Ala_AGC_GCC_Y_55
   tRNA Ala AGC GCC transcript m1G 9 D 16 D 20 m22G 26 Y 38 D 47 => tRNA Ala AGC GCC transcript m1G 9 D 16 D 20 m22G 26 Y 38 D 47 Y 55  (nucleus)

7461. tRNA_Ala_TGC_GCA transcription (tRNA_Ala_TGC_GCA_transcription)
   12 ATP + 19 CTP + 17 UTP + 25 GTP => 73 diphosphate + tRNA Ala TGC GCA transcript  (nucleus)

7462. tRNA_Ala_TGC_GCA_m1G_9
   S-adenosyl-L-methionine + tRNA Ala TGC GCA transcript => H+ + S-adenosyl-L-homocysteine + tRNA Ala TGC GCA transcript m1G 9  (nucleus)

7463. tRNA_Ala_TGC_GCA_D_16
   H+ + NADPH + tRNA Ala TGC GCA transcript m1G 9 => NADP(+) + tRNA Ala TGC GCA transcript m1G 9 D 16  (nucleus)

7464. tRNA_Ala_TGC_GCA_D_17
   H+ + NADPH + tRNA Ala TGC GCA transcript m1G 9 D 16 => NADP(+) + tRNA Ala TGC GCA transcript m1G 9 D 16 D 17  (nucleus)

7465. tRNA_Ala_TGC_GCA_D_20
   H+ + NADPH + tRNA Ala TGC GCA transcript m1G 9 D 16 D 17 => NADP(+) + tRNA Ala TGC GCA transcript m1G 9 D 16 D 17 D 20  (nucleus)

7466. tRNA_Ala_TGC_GCA_m22G_26
   2 S-adenosyl-L-methionine + tRNA Ala TGC GCA transcript m1G 9 D 16 D 17 D 20 => 2 H+ + 2 S-adenosyl-L-homocysteine + tRNA Ala TGC GCA transcript m1G 9 D 16 D 17 D 20 m22G 26  (nucleus)

7467. tRNA_Ala_TGC_GCA_D_47
   H+ + NADPH + tRNA Ala TGC GCA transcript m1G 9 D 16 D 17 D 20 m22G 26 => NADP(+) + tRNA Ala TGC GCA transcript m1G 9 D 16 D 17 D 20 m22G 26 D 47  (nucleus)

7468. tRNA_Ala_TGC_GCA_Y_55
   tRNA Ala TGC GCA transcript m1G 9 D 16 D 17 D 20 m22G 26 D 47 => tRNA Ala TGC GCA transcript m1G 9 D 16 D 17 D 20 m22G 26 D 47 Y 55  (nucleus)

7469. tRNA_Ala_TGC_GCG transcription (tRNA_Ala_TGC_GCG_transcription)
   12 ATP + 19 CTP + 17 UTP + 25 GTP => 73 diphosphate + tRNA Ala TGC GCG transcript  (nucleus)

7470. tRNA_Ala_TGC_GCG_m1G_9
   S-adenosyl-L-methionine + tRNA Ala TGC GCG transcript => H+ + S-adenosyl-L-homocysteine + tRNA Ala TGC GCG transcript m1G 9  (nucleus)

7471. tRNA_Ala_TGC_GCG_D_16
   H+ + NADPH + tRNA Ala TGC GCG transcript m1G 9 => NADP(+) + tRNA Ala TGC GCG transcript m1G 9 D 16  (nucleus)

7472. tRNA_Ala_TGC_GCG_D_17
   H+ + NADPH + tRNA Ala TGC GCG transcript m1G 9 D 16 => NADP(+) + tRNA Ala TGC GCG transcript m1G 9 D 16 D 17  (nucleus)

7473. tRNA_Ala_TGC_GCG_D_20
   H+ + NADPH + tRNA Ala TGC GCG transcript m1G 9 D 16 D 17 => NADP(+) + tRNA Ala TGC GCG transcript m1G 9 D 16 D 17 D 20  (nucleus)

7474. tRNA_Ala_TGC_GCG_m22G_26
   2 S-adenosyl-L-methionine + tRNA Ala TGC GCG transcript m1G 9 D 16 D 17 D 20 => 2 H+ + 2 S-adenosyl-L-homocysteine + tRNA Ala TGC GCG transcript m1G 9 D 16 D 17 D 20 m22G 26  (nucleus)

7475. tRNA_Ala_TGC_GCG_D_47
   H+ + NADPH + tRNA Ala TGC GCG transcript m1G 9 D 16 D 17 D 20 m22G 26 => NADP(+) + tRNA Ala TGC GCG transcript m1G 9 D 16 D 17 D 20 m22G 26 D 47  (nucleus)

7476. tRNA_Ala_TGC_GCG_Y_55
   tRNA Ala TGC GCG transcript m1G 9 D 16 D 17 D 20 m22G 26 D 47 => tRNA Ala TGC GCG transcript m1G 9 D 16 D 17 D 20 m22G 26 D 47 Y 55  (nucleus)

7477. tRNA_Arg_ACG_CGU transcription (tRNA_Arg_ACG_CGU_transcription)
   15 ATP + 20 CTP + 15 UTP + 23 GTP => 73 diphosphate + tRNA Arg ACG CGU transcript  (nucleus)

7478. tRNA_Arg_ACG_CGU_m1G_9
   S-adenosyl-L-methionine + tRNA Arg ACG CGU transcript => H+ + S-adenosyl-L-homocysteine + tRNA Arg ACG CGU transcript m1G 9  (nucleus)

7479. tRNA_Arg_ACG_CGU_D_16
   H+ + NADPH + tRNA Arg ACG CGU transcript m1G 9 => NADP(+) + tRNA Arg ACG CGU transcript m1G 9 D 16  (nucleus)

7480. tRNA_Arg_ACG_CGU_D_20
   H+ + NADPH + tRNA Arg ACG CGU transcript m1G 9 D 16 => NADP(+) + tRNA Arg ACG CGU transcript m1G 9 D 16 D 20  (nucleus)

7481. tRNA_Arg_ACG_CGU_m22G_26
   2 S-adenosyl-L-methionine + tRNA Arg ACG CGU transcript m1G 9 D 16 D 20 => 2 H+ + 2 S-adenosyl-L-homocysteine + tRNA Arg ACG CGU transcript m1G 9 D 16 D 20 m22G 26  (nucleus)

7482. tRNA_Arg_ACG_CGU_Y_27
   tRNA Arg ACG CGU transcript m1G 9 D 16 D 20 m22G 26 => tRNA Arg ACG CGU transcript m1G 9 D 16 D 20 m22G 26 Y 27  (nucleus)

7483. tRNA_Arg_ACG_CGU_D_47
   H+ + NADPH + tRNA Arg ACG CGU transcript m1G 9 D 16 D 20 m22G 26 Y 27 => NADP(+) + tRNA Arg ACG CGU transcript m1G 9 D 16 D 20 m22G 26 Y 27 D 47  (nucleus)

7484. tRNA_Arg_ACG_CGU_m5C_49
   S-adenosyl-L-methionine + tRNA Arg ACG CGU transcript m1G 9 D 16 D 20 m22G 26 Y 27 D 47 => H+ + S-adenosyl-L-homocysteine + tRNA Arg ACG CGU transcript m1G 9 D 16 D 20 m22G 26 Y 27 D 47 m5C 49  (nucleus)

7485. tRNA_Arg_ACG_CGU_Y_55
   tRNA Arg ACG CGU transcript m1G 9 D 16 D 20 m22G 26 Y 27 D 47 m5C 49 => tRNA Arg ACG CGU transcript m1G 9 D 16 D 20 m22G 26 Y 27 D 47 m5C 49 Y 55  (nucleus)

7486. tRNA_Arg_ACG_CGU_m1A_58
   2 S-adenosyl-L-methionine + tRNA Arg ACG CGU transcript m1G 9 D 16 D 20 m22G 26 Y 27 D 47 m5C 49 Y 55 => 2 H+ + 2 S-adenosyl-L-homocysteine + tRNA Arg ACG CGU transcript m1G 9 D 16 D 20 m22G 26 Y 27 D 47 m5C 49 Y 55 m1A 58  (nucleus)

7487. tRNA_Arg_ACG_CGC transcription (tRNA_Arg_ACG_CGC_transcription)
   15 ATP + 20 CTP + 15 UTP + 23 GTP => 73 diphosphate + tRNA Arg ACG CGC transcript  (nucleus)

7488. tRNA_Arg_ACG_CGC_m1G_9
   S-adenosyl-L-methionine + tRNA Arg ACG CGC transcript => H+ + S-adenosyl-L-homocysteine + tRNA Arg ACG CGC transcript m1G 9  (nucleus)

7489. tRNA_Arg_ACG_CGC_D_16
   H+ + NADPH + tRNA Arg ACG CGC transcript m1G 9 => NADP(+) + tRNA Arg ACG CGC transcript m1G 9 D 16  (nucleus)

7490. tRNA_Arg_ACG_CGC_D_20
   H+ + NADPH + tRNA Arg ACG CGC transcript m1G 9 D 16 => NADP(+) + tRNA Arg ACG CGC transcript m1G 9 D 16 D 20  (nucleus)

7491. tRNA_Arg_ACG_CGC_m22G_26
   2 S-adenosyl-L-methionine + tRNA Arg ACG CGC transcript m1G 9 D 16 D 20 => 2 H+ + 2 S-adenosyl-L-homocysteine + tRNA Arg ACG CGC transcript m1G 9 D 16 D 20 m22G 26  (nucleus)

7492. tRNA_Arg_ACG_CGC_Y_27
   tRNA Arg ACG CGC transcript m1G 9 D 16 D 20 m22G 26 => tRNA Arg ACG CGC transcript m1G 9 D 16 D 20 m22G 26 Y 27  (nucleus)

7493. tRNA_Arg_ACG_CGC_D_47
   H+ + NADPH + tRNA Arg ACG CGC transcript m1G 9 D 16 D 20 m22G 26 Y 27 => NADP(+) + tRNA Arg ACG CGC transcript m1G 9 D 16 D 20 m22G 26 Y 27 D 47  (nucleus)

7494. tRNA_Arg_ACG_CGC_m5C_49
   S-adenosyl-L-methionine + tRNA Arg ACG CGC transcript m1G 9 D 16 D 20 m22G 26 Y 27 D 47 => H+ + S-adenosyl-L-homocysteine + tRNA Arg ACG CGC transcript m1G 9 D 16 D 20 m22G 26 Y 27 D 47 m5C 49  (nucleus)

7495. tRNA_Arg_ACG_CGC_Y_55
   tRNA Arg ACG CGC transcript m1G 9 D 16 D 20 m22G 26 Y 27 D 47 m5C 49 => tRNA Arg ACG CGC transcript m1G 9 D 16 D 20 m22G 26 Y 27 D 47 m5C 49 Y 55  (nucleus)

7496. tRNA_Arg_ACG_CGC_m1A_58
   2 S-adenosyl-L-methionine + tRNA Arg ACG CGC transcript m1G 9 D 16 D 20 m22G 26 Y 27 D 47 m5C 49 Y 55 => 2 H+ + 2 S-adenosyl-L-homocysteine + tRNA Arg ACG CGC transcript m1G 9 D 16 D 20 m22G 26 Y 27 D 47 m5C 49 Y 55 m1A 58  (nucleus)

7497. tRNA_Arg_ACG_CGA transcription (tRNA_Arg_ACG_CGA_transcription)
   15 ATP + 20 CTP + 15 UTP + 23 GTP => 73 diphosphate + tRNA Arg ACG CGA transcript  (nucleus)

7498. tRNA_Arg_ACG_CGA_m1G_9
   S-adenosyl-L-methionine + tRNA Arg ACG CGA transcript => H+ + S-adenosyl-L-homocysteine + tRNA Arg ACG CGA transcript m1G 9  (nucleus)

7499. tRNA_Arg_ACG_CGA_D_16
   H+ + NADPH + tRNA Arg ACG CGA transcript m1G 9 => NADP(+) + tRNA Arg ACG CGA transcript m1G 9 D 16  (nucleus)

7500. tRNA_Arg_ACG_CGA_D_20
   H+ + NADPH + tRNA Arg ACG CGA transcript m1G 9 D 16 => NADP(+) + tRNA Arg ACG CGA transcript m1G 9 D 16 D 20  (nucleus)

7501. tRNA_Arg_ACG_CGA_m22G_26
   2 S-adenosyl-L-methionine + tRNA Arg ACG CGA transcript m1G 9 D 16 D 20 => 2 H+ + 2 S-adenosyl-L-homocysteine + tRNA Arg ACG CGA transcript m1G 9 D 16 D 20 m22G 26  (nucleus)

7502. tRNA_Arg_ACG_CGA_Y_27
   tRNA Arg ACG CGA transcript m1G 9 D 16 D 20 m22G 26 => tRNA Arg ACG CGA transcript m1G 9 D 16 D 20 m22G 26 Y 27  (nucleus)

7503. tRNA_Arg_ACG_CGA_D_47
   H+ + NADPH + tRNA Arg ACG CGA transcript m1G 9 D 16 D 20 m22G 26 Y 27 => NADP(+) + tRNA Arg ACG CGA transcript m1G 9 D 16 D 20 m22G 26 Y 27 D 47  (nucleus)

7504. tRNA_Arg_ACG_CGA_m5C_49
   S-adenosyl-L-methionine + tRNA Arg ACG CGA transcript m1G 9 D 16 D 20 m22G 26 Y 27 D 47 => H+ + S-adenosyl-L-homocysteine + tRNA Arg ACG CGA transcript m1G 9 D 16 D 20 m22G 26 Y 27 D 47 m5C 49  (nucleus)